# Cardiolipin Biosynthesis CL(i-14:0/i-16:0/i-16:0/i-21:0) (SMP0063150, PW064109)

Organism: Homo sapiens
Category: Disease

## Summary
Cardiolipin (CL) is an important component of the inner mitochondrial membrane where it constitutes about 20% of the total lipid composition. It is essential for the optimal function of numerous enzymes that are involved in mitochondrial energy metabolism. (Wikipedia) Cardiolipin biosynthesis occurs mainly in the mitochondria, but there also exists an alternative synthesis route for CDP-diacylglycerol that takes place in the endoplasmic reticulum. This second route may supplement this pathway. All membrane-localized enzymes are coloured dark green in the image. First, dihydroxyacetone phosphate (or glycerone phosphate) from glycolysis is used by the cytosolic enzyme glycerol-3-phosphate dehydrogenase [NAD(+)] to synthesize sn-glycerol 3-phosphate. Second, the mitochondrial outer membrane enzyme glycerol-3-phosphate acyltransferase esterifies an acyl-group to the sn-1 position of sn-glycerol 3-phosphate to form 1-acyl-sn-glycerol 3-phosphate (lysophosphatidic acid or LPA). Third, the enzyme 1-acyl-sn-glycerol-3-phosphate acyltransferase converts LPA into phosphatidic acid (PA or 1,2-diacyl-sn-glycerol 3-phosphate) by esterifying an acyl-group to the sn-2 position of the glycerol backbone. PA is then transferred to the inner mitochondrial membrane to continue cardiolipin synthesis. Fourth, magnesium-dependent phosphatidate cytidylyltransferase catalyzes the conversion of PA into CDP-diacylglycerol. Fifth, CDP-diacylglycerol--glycerol-3-phosphate 3-phosphatidyltransferase synthesizes phosphatidylglycerophosphate (PGP). Sixth, phosphatidylglycerophosphatase and protein-tyrosine phosphatase dephosphorylates PGP to form phosphatidylglycerol (PG). Last, cardiolipin synthase catalyzes the synthesis of cardiolipin by transferring a phosphatidyl group from a second CDP-diacylglycerol to PG. It requires a divalent metal cation cofactor. Newly synthesized cardiolipins undergo remodeling, a process carried out by the enzyme tafazzin. A mutated tafazzin gene disrupts this post-synthetic remodeling and causes Barth syndrome (BTHS), an X-linked human disease (PMID: 16973164). BTHS patients seem to lack acyl specificity and consequently, many potential cardiolipin species can exist (PMID: 16226238).

## Proteins
Phosphatidate cytidylyltransferase 2 (CDS2, O95674); Cardiolipin synthase (CRLS1, Q9UJA2); CDP-diacylglycerol--glycerol-3-phosphate 3-phosphatidyltransferase, mitochondrial (PGS1, Q32NB8); Glycerol-3-phosphate acyltransferase 1, mitochondrial (GPAM, Q9HCL2); Glycerol-3-phosphate dehydrogenase [NAD(+)], cytoplasmic (GPD1, P21695); Phosphatidylglycerophosphatase and protein-tyrosine phosphatase 1 (PTPMT1, Q8WUK0); 1-acyl-sn-glycerol-3-phosphate acyltransferase epsilon (AGPAT5, Q9NUQ2)

## Metabolites
CDP-DG(i-14:0/i-16:0); CDP-DG(i-16:0/i-21:0); CL(i-14:0/i-16:0/i-16:0/i-21:0); Coenzyme A; Cytidine monophosphate; Cytidine triphosphate; Dihydroxyacetone phosphate; Glycerol 3-phosphate; Hydrogen Ion; Isohexadecanoyl-CoA; Isotetradecanoyl-CoA; LPA(i-14:0/0:0); NAD; NADH; PA(i-14:0/i-16:0); PG(i-14:0/i-16:0); PGP(i-14:0/i-16:0); Phosphate; Pyrophosphate; Water

## Reactions and transport
1. NADH + Dihydroxyacetone phosphate + Hydrogen Ion => NAD + Glycerol 3-phosphate; catalyst: Glycerol-3-phosphate dehydrogenase [NAD(+)], cytoplasmic (GPD1)
2. Isotetradecanoyl-CoA + Glycerol 3-phosphate => Coenzyme A + LPA(i-14:0/0:0); catalyst: Glycerol-3-phosphate acyltransferase 1, mitochondrial (GPAM)
3. LPA(i-14:0/0:0) + Isohexadecanoyl-CoA => Coenzyme A + PA(i-14:0/i-16:0); catalyst: 1-acyl-sn-glycerol-3-phosphate acyltransferase epsilon (AGPAT5)
4. Cytidine triphosphate + PA(i-14:0/i-16:0) => CDP-DG(i-14:0/i-16:0) + Pyrophosphate; catalyst: Phosphatidate cytidylyltransferase 2 (CDS2); EC 2.7.7.41
5. CDP-DG(i-14:0/i-16:0) + Glycerol 3-phosphate => Cytidine monophosphate + PGP(i-14:0/i-16:0); catalyst: CDP-diacylglycerol--glycerol-3-phosphate 3-phosphatidyltransferase, mitochondrial (PGS1); EC 2.7.8.5
6. Water + PGP(i-14:0/i-16:0) => PG(i-14:0/i-16:0) + Phosphate; catalyst: Phosphatidylglycerophosphatase and protein-tyrosine phosphatase 1 (PTPMT1)
7. CDP-DG(i-16:0/i-21:0) + PG(i-14:0/i-16:0) => Cytidine monophosphate + CL(i-14:0/i-16:0/i-16:0/i-21:0); catalyst: Cardiolipin synthase (CRLS1)

## Linked pathways
Glycolysis via Dihydroxyacetone phosphate

## References
PMID 16678169, PMID 21173190, PMID 22409430, PMID 18238778, PMID 16460752, PMID 24549054, PMID 7772607, PMID 14702039, PMID 17974005